Male whole body metabolic reconstruction, Harvey. (Digital-Metabolic-Twin-Centre/gpuGEM): Reactions with no subsystem (part 59 of 112)
Organism: Homo sapiens
29188 reactions and 1280 genes.

- Heart_atp + Heart_coa + Heart_ocdcea => Heart_amp + Heart_ppi + Heart_odecoa in the cytosol. Heart_FACOAL181i, encoded by ACSL1 or ACSL3 or ACSL3 or ACSL4 or ACSBG2.
- Heart_h + Heart_odecoa + Heart_malcoa => Heart_co2 + Heart_coa + Heart_CE5144 in the cytosol. Heart_RE3224C, encoded by ELOVL4 or ELOVL6 or ELOVL5 or ELOVL2.
- Heart_h + Heart_nadph + Heart_CE5144 <=> Heart_nadp + Heart_CE5148 in the cytosol. Heart_RE3227C, no gene assigned.
- Heart_CE5148 <=> Heart_h2o + Heart_CE5150 in the cytosol. Heart_RE3228C, no gene assigned.
- Heart_h + Heart_nadph + Heart_CE5150 <=> Heart_nadp + Heart_CE5151 in the cytosol. Heart_RE3229C, no gene assigned.
- Heart_h + Heart_malcoa + Heart_CE5151 => Heart_co2 + Heart_coa + Heart_CE5152 in the cytosol. Heart_RE3225C, encoded by ELOVL4 or ELOVL6 or ELOVL5 or ELOVL2.
- Heart_h + Heart_nadph + Heart_CE5152 <=> Heart_nadp + Heart_CE5153 in the cytosol. Heart_RE3230C, no gene assigned.
- Heart_CE5153 <=> Heart_h2o + Heart_CE5154 in the cytosol. Heart_RE3231C, no gene assigned.
- Heart_h + Heart_nadph + Heart_CE5154 <=> Heart_nadp + Heart_CE5155 in the cytosol. Heart_RE3232C, no gene assigned.
- Heart_h + Heart_malcoa + Heart_CE5155 => Heart_co2 + Heart_coa + Heart_CE5156 in the cytosol. Heart_RE3226C, encoded by ELOVL4 or ELOVL6 or ELOVL5 or ELOVL2.
- Heart_h + Heart_nadph + Heart_CE5156 <=> Heart_nadp + Heart_CE5157 in the cytosol. Heart_RE3234C, no gene assigned.
- Heart_CE5157 <=> Heart_h2o + Heart_CE5158 in the cytosol. Heart_RE3235C, no gene assigned.
- Heart_h + Heart_nadph + Heart_CE5158 <=> Heart_nadp + Heart_nrvnccoa in the cytosol. Heart_RE3236C, no gene assigned.
- Heart_nadp + Heart_xol7ah2 <=> Heart_h + Heart_nadph + Heart_xol7ah in the cytosol. Heart_r0747, encoded by AKR1C4.
- 3 Heart_h + 2 Heart_nadph + Heart_tdcoa + Heart_malcoa => Heart_h2o + 2 Heart_nadp + Heart_co2 + Heart_coa + Heart_pmtcoa in the cytosol. Heart_FAS160COA, encoded by (FASN) or (FASN and ELOVL6) and (ELOVL5) and (ELOVL2).
- Heart_atp + Heart_coa + Heart_lnlc => Heart_amp + Heart_ppi + Heart_lnlccoa in the cytosol. Heart_FACOAL1821, encoded by ACSL1 or ACSL4 or ACSBG2 or ACSL3.
- Heart_crn + Heart_lnlccoa <=> Heart_coa + Heart_lnlccrn in the cytosol. Heart_LNLCCPT1, encoded by CPT1B or CPT1B or CPT1B or CPT1C or CPT1A or CPT1B.
- Heart_atp + Heart_coa + Heart_lneldc => Heart_amp + Heart_ppi + Heart_lneldccoa in the cytosol. Heart_FACOAL1822, encoded by ACSL1.
- Heart_crn + Heart_lneldccoa <=> Heart_coa + Heart_lneldccrn in the cytosol. Heart_LNELDCCPT1, encoded by CPT1B or CPT1B or CPT1B or CPT1C or CPT1A or CPT1B.
- Heart_atp + Heart_coa + Heart_lnlncg => Heart_amp + Heart_ppi + Heart_lnlncgcoa in the cytosol. Heart_FACOAL1831, encoded by ACSL1 or ACSL4 or ACSL3 or ACSBG2 or ACSL6 or ACSL5.
- Heart_crn + Heart_lnlncgcoa <=> Heart_coa + Heart_lnlncgcrn in the cytosol. Heart_LNLNCGCPT1, encoded by CPT1B or CPT1B or CPT1B or CPT1C or CPT1A or CPT1B.
- Heart_atp + Heart_coa + Heart_lnlnca => Heart_amp + Heart_ppi + Heart_lnlncacoa in the cytosol. Heart_FACOAL1832, encoded by ACSL1.
- Heart_crn + Heart_lnlncacoa <=> Heart_coa + Heart_lnlncacrn in the cytosol. Heart_LNLNCACPT1, encoded by CPT1B or CPT1B or CPT1B or CPT1C or CPT1A or CPT1B.
- Heart_atp + Heart_coa + Heart_strdnc => Heart_amp + Heart_ppi + Heart_strdnccoa in the cytosol. Heart_FACOAL184, encoded by ACSL1.
- Heart_crn + Heart_strdnccoa <=> Heart_coa + Heart_strdnccrn in the cytosol. Heart_STRDNCCPT1, encoded by CPT1B or CPT1B or CPT1B or CPT1C or CPT1A or CPT1B.
- Heart_atp + Heart_coa + Heart_prist => Heart_amp + Heart_ppi + Heart_pristcoa in the cytosol. Heart_FACOAL191, encoded by SLC27A2.
- Heart_atp + Heart_coa + Heart_arach => Heart_amp + Heart_ppi + Heart_arachcoa in the cytosol. Heart_FACOAL200, encoded by ACSL1.
- Heart_h + Heart_nadph + Heart_CE2243 <=> Heart_nadp + Heart_arachcoa in the cytosol. Heart_RE0568C, encoded by RPL14.
- Heart_h2o + Heart_arachcoa <=> Heart_h + Heart_coa + Heart_arach in the cytosol. Heart_RE0577C, encoded by ACOT6 or ACOT1 or BAAT.
- Heart_atp + Heart_coa + Heart_arachd => Heart_amp + Heart_ppi + Heart_arachdcoa in the cytosol. Heart_FACOAL204, encoded by ACSL3 or ACSL3 or ACSL1 or ACSL4 or ACSL4 or ACSBG2.
- Heart_atp + Heart_coa + Heart_tmndnc => Heart_amp + Heart_ppi + Heart_tmndnccoa in the cytosol. Heart_FACOAL205, encoded by ACSL1.
- Heart_crn + Heart_tmndnccoa <=> Heart_coa + Heart_tmndnccrn in the cytosol. Heart_TMNDNCCPT1, encoded by CPT1B or CPT1B or CPT1B or CPT1C or CPT1A or CPT1B.
- Heart_atp + Heart_coa + Heart_crvnc => Heart_amp + Heart_ppi + Heart_c226coa in the cytosol. Heart_FACOAL226, encoded by ACSL1.
- Heart_atp + Heart_coa + Heart_lgnc => Heart_amp + Heart_ppi + Heart_ttccoa in the cytosol. Heart_FACOAL240, encoded by ACSL1.
- Heart_h2o + Heart_ttccoa <=> Heart_h + Heart_coa + Heart_lgnc in the cytosol. Heart_RE0579C, encoded by ACOT6 or ACOT1 or BAAT.
- Heart_atp + Heart_coa + Heart_nrvnc => Heart_amp + Heart_ppi + Heart_nrvnccoa in the cytosol. Heart_FACOAL241, encoded by ACSL1.
- Heart_h2o + Heart_nrvnccoa <=> Heart_h + Heart_coa + Heart_nrvnc in the cytosol. Heart_RE3237C, no gene assigned.
- Heart_crn + Heart_Rtotal3coa <=> Heart_coa + Heart_Rtotal3crn in the cytosol. Heart_RTOTAL3CRNCPT1, encoded by CPT1B or CPT1B or CPT1B or CPT1A or CPT1C or CPT1B.
- Heart_crn + Heart_tetpent3coa <=> Heart_coa + Heart_tetpent3crn in the cytosol. Heart_TETPENT3CPT1, encoded by CPT1B or CPT1B or CPT1B or CPT1C or CPT1A or CPT1B.
- Heart_crn + Heart_tetpent6coa <=> Heart_coa + Heart_tetpent6crn in the cytosol. Heart_TETPENT6CPT1, encoded by CPT1B or CPT1B or CPT1B or CPT1C or CPT1A or CPT1B.
- Heart_crn + Heart_tettet6coa <=> Heart_coa + Heart_tettet6crn in the cytosol. Heart_TETTET6CPT1, encoded by CPT1B or CPT1B or CPT1B or CPT1C or CPT1A or CPT1B.
- Heart_h + Heart_crn + Heart_malcoa <=> Heart_coa + Heart_HC10859 in the cytosol. Heart_r0431, encoded by CPT1A and CPT2.
- 8 Heart_h + Heart_atp + Heart_coa + Heart_strdnc => Heart_amp + Heart_ppi + Heart_stcoa in the cytosol. Heart_r1254, encoded by ACSL4 or ACSL3 or ACSBG2 or SLC27A2 or ACSL1 or ACSL6 or ACSL5.
- Heart_h2o + Heart_stcoa <=> Heart_h + Heart_coa + Heart_ocdca in the cytosol. Heart_RE0344C, encoded by ACOT6 or ACOT1 or BAAT.
- Heart_h2o + Heart_docoscoa <=> Heart_h + Heart_coa + Heart_docosac in the cytosol. Heart_RE0578C, encoded by ACOT6 or ACOT1 or BAAT.
- Heart_accoa + Heart_spmd <=> Heart_h + Heart_coa + Heart_N1aspmd in the cytosol. Heart_RE1234C, no gene assigned.
- Heart_h2o + Heart_ppcoa <=> Heart_h + Heart_coa + Heart_ppa in the cytosol. Heart_RE2649C, encoded by ACOT6 or ACOT1 or BAAT.
- Heart_h2o + Heart_CE5151 <=> Heart_h + Heart_coa + Heart_CE2510 in the cytosol. Heart_RE3238C, no gene assigned.
- Heart_h2o + Heart_CE5155 <=> Heart_h + Heart_coa + Heart_doco13ac in the cytosol. Heart_RE3239C, no gene assigned.
- Heart_h2o + Heart_odecoa <=> Heart_h + Heart_coa + Heart_ocdcea in the cytosol. Heart_RE3245C, no gene assigned.
- Heart_atp + Heart_coa + Heart_adpac => Heart_amp + Heart_ppi + Heart_adpcoa in the cytosol. Heart_ADPACDAc, no gene assigned.
- Heart_crn + Heart_adpcoa <=> Heart_coa + Heart_c6dc in the cytosol. Heart_C6DCc, encoded by CPT1A or CPT1B or CPT1C.
- Heart_crn + Heart_dcacoa <=> Heart_coa + Heart_c10crn in the cytosol. Heart_C100CPT1, encoded by CPT1A or CPT1B or CPT1C.
- Heart_crn + Heart_sebcoa <=> Heart_coa + Heart_c10dc in the cytosol. Heart_C10DCc, encoded by CPT1A or CPT1B or CPT1C.
- Heart_crn + Heart_3hdcoa <=> Heart_coa + Heart_3deccrn in the cytosol. Heart_C10OHc, encoded by CPT1A or CPT1B or CPT1C.
- Heart_crn + Heart_ddcacoa <=> Heart_coa + Heart_ddeccrn in the cytosol. Heart_C120CPT1, encoded by CPT1A or CPT1B or CPT1C.
- Heart_atp + Heart_coa + Heart_dodecanac => Heart_amp + Heart_ppi + Heart_c12dccoa in the cytosol. Heart_C12DCACT, no gene assigned.
- Heart_crn + Heart_c12dccoa <=> Heart_coa + Heart_c12dc in the cytosol. Heart_FAOXC12DCc, encoded by CPT1A or CPT1B or CPT1C.
- Heart_crn + Heart_3hddcoa <=> Heart_coa + Heart_3ddcrn in the cytosol. Heart_C12OHc, encoded by CPT1A or CPT1B or CPT1C.
- Heart_crn + Heart_tdcoa <=> Heart_coa + Heart_ttdcrn in the cytosol. Heart_C140CPT1, encoded by CPT1A or CPT1B or CPT1C.
- Heart_crn + Heart_3tetd7ecoa <=> Heart_coa + Heart_3tetd7ecoacrn in the cytosol. Heart_C141OHc, encoded by CPT1A or CPT1B or CPT1C.
- Heart_crn + Heart_3ttetddcoa <=> Heart_coa + Heart_3ttetddcoacrn in the cytosol. Heart_C142OHc, encoded by CPT1A or CPT1B or CPT1C.
- Heart_crn + Heart_3htdcoa <=> Heart_coa + Heart_3tdcrn in the cytosol. Heart_C14OHc, encoded by CPT1A or CPT1B or CPT1C.
- Heart_crn + Heart_3hdeccoa <=> Heart_coa + Heart_3hdececrn in the cytosol. Heart_C161OHc, encoded by CPT1A or CPT1B or CPT1C.
- Heart_crn + Heart_3thexddcoa <=> Heart_coa + Heart_3thexddcoacrn in the cytosol. Heart_C162OHc, encoded by CPT1A or CPT1B or CPT1C.
- Heart_crn + Heart_hexdicoa <=> Heart_coa + Heart_c16dc in the cytosol. Heart_C16DCc, encoded by CPT1A or CPT1B or CPT1C.
- Heart_crn + Heart_3hexdcoa <=> Heart_coa + Heart_3hexdcrn in the cytosol. Heart_C16OHc, encoded by CPT1A or CPT1B or CPT1C.
- Heart_crn + Heart_3ocddcoa <=> Heart_coa + Heart_3octdec2crn in the cytosol. Heart_C182OHc, encoded by CPT1A or CPT1B or CPT1C.
- Heart_crn + Heart_3hodcoa <=> Heart_coa + Heart_3octdeccrn in the cytosol. Heart_C18OHc, encoded by CPT1A or CPT1B or CPT1C.
- Heart_ppcoa + Heart_crn <=> Heart_coa + Heart_pcrn in the cytosol. Heart_C30CPT1, encoded by CPT1A or CPT1B or CPT1C.
- Heart_crn + Heart_btcoa <=> Heart_coa + Heart_c4crn in the cytosol. Heart_C40CPT1, encoded by CPT1A or CPT1B or CPT1C.
- Heart_crn + Heart_3hbcoa_R <=> Heart_coa + Heart_3bcrn in the cytosol. Heart_C4OHc, encoded by CPT1A or CPT1B or CPT1C.
- Heart_crn + Heart_ivcoa <=> Heart_coa + Heart_ivcrn in the cytosol. Heart_C50CPT1, encoded by CPT1A or CPT1B or CPT1C.
- Heart_crn + Heart_2mb2coa <=> Heart_coa + Heart_c51crn in the cytosol. Heart_C51CPT1, encoded by CPT1A or CPT1B or CPT1C.
- Heart_crn + Heart_hxcoa <=> Heart_coa + Heart_c6crn in the cytosol. Heart_C60CPT1, encoded by CPT1A or CPT1B or CPT1C.
- Heart_crn + Heart_occoa <=> Heart_coa + Heart_c8crn in the cytosol. Heart_C80CPT1, encoded by CPT1A or CPT1B or CPT1C.
- Heart_crn + Heart_sbcoa <=> Heart_coa + Heart_c8dc in the cytosol. Heart_C8DCc, encoded by CPT1A or CPT1B or CPT1C.
- Heart_atp + Heart_coa + Heart_docosac => Heart_amp + Heart_ppi + Heart_docoscoa in the cytosol. Heart_DOCOSACT, encoded by ACSBG1 or ACSBG2.
- Heart_crn + Heart_malcoa <=> Heart_coa + Heart_c3dc in the cytosol. Heart_FAOXC3DC, encoded by CPT1A or CPT1B or CPT1C.
- Heart_crn + Heart_succoa <=> Heart_coa + Heart_c4dc in the cytosol. Heart_FAOXC4C4DCc, encoded by CPT1A or CPT1B or CPT1C.
- Heart_h + Heart_crn + Heart_glutcoa <=> Heart_coa + Heart_c5dc in the cytosol. Heart_FAOXC5C5DCc, encoded by CPT1A or CPT1B or CPT1C.
- Heart_crn + Heart_3ivcoa <=> Heart_coa + Heart_3ivcrn in the cytosol. Heart_FAOXC5OHc, encoded by CPT1A or CPT1B or CPT1C.
- Heart_crn + Heart_octd11ecoa <=> Heart_coa + Heart_ocdececrn in the cytosol. Heart_OCD11COACPT1, encoded by CPT1A or CPT1B or CPT1C.
- Heart_atp + Heart_coa + Heart_sebacid => Heart_amp + Heart_ppi + Heart_sebcoa in the cytosol. Heart_SEBACACT, no gene assigned.
- Heart_atp + Heart_coa + Heart_subeac => Heart_amp + Heart_ppi + Heart_sbcoa in the cytosol. Heart_SUBERICACT, no gene assigned.
- Heart_atp + Heart_coa + Heart_succ => Heart_amp + Heart_ppi + Heart_succoa in the cytosol. Heart_SUCCACT, no gene assigned.
- 2 Heart_accoa <=> Heart_coa + Heart_aacoa in the cytosol. Heart_ACACT1r, encoded by (HADHA and HADHB) or ACAT1.
- Heart_h2o + Heart_accoa + Heart_aacoa => Heart_h + Heart_coa + Heart_hmgcoa in the cytosol. Heart_HMGCOASi, encoded by HMGCS1 or HMGCS1.
- Heart_atp + Heart_coa + Heart_ppa => Heart_adp + Heart_pi + Heart_ppcoa in the cytosol. Heart_ACCOAL, encoded by ACSS1 or ACSS3.
- Heart_pi + Heart_uri <=> Heart_ura + Heart_r1p in the cytosol. Heart_PYNP2r, encoded by UPP1 or UPP2 or UPP1.
- Heart_pi + Heart_rnam <=> Heart_h + Heart_ncam + Heart_r1p in the cytosol. Heart_PNP, encoded by PNP.
- 9 Heart_h + 6 Heart_nadph + Heart_accoa + 3 Heart_malcoa => 3 Heart_h2o + 6 Heart_nadp + 3 Heart_co2 + 3 Heart_coa + Heart_occoa in the cytosol. Heart_FAS80COA_L, encoded by FASN.
- Heart_coa + Heart_HC01668 => Heart_h + Heart_amp + Heart_ppcoa in the cytosol. Heart_r0220, encoded by ACSS3 or ACSS2 or ACSS1.
- Heart_h + Heart_nadph + Heart_glx => Heart_nadp + Heart_glyclt in the cytosol. Heart_GLYCLTDy, encoded by GRHPR.
- Heart_o2 + Heart_glyclt => Heart_h2o2 + Heart_glx in the cytosol. Heart_HMR_7703, encoded by HAO1 or HAO2.
- Heart_h + Heart_nadph + Heart_CE2251 <=> Heart_nadp + Heart_CE2247 in the cytosol. Heart_RE0566C, no gene assigned.
- Heart_CE2247 <=> Heart_h2o + Heart_CE2243 in the cytosol. Heart_RE0567C, no gene assigned.
- Heart_h2o + Heart_gluside_hs => Heart_glc_D + Heart_crm_hs in the cytosol. Heart_GBA, encoded by GBA1 or GBA1 or GBA1 or GBA1 or GBA1.
- Heart_atp + Heart_crm_hs => Heart_h + Heart_adp + Heart_crmp_hs in the cytosol. Heart_CERK, encoded by CERK or CERK.
- Heart_h2o + Heart_h + Heart_gua => Heart_nh4 + Heart_xan in the cytosol. Heart_GUAD, encoded by GDA.
- Heart_h2o + Heart_h + Heart_gsn <=> Heart_nh4 + Heart_xtsn in the cytosol. Heart_r1384, no gene assigned.
- Heart_nh4 + Heart_atp + Heart_glu_L => Heart_h + Heart_adp + Heart_pi + Heart_gln_L in the cytosol. Heart_GLNS, encoded by SLC1A5.
- Heart_pyr + Heart_gln_L => Heart_ala_L + Heart_HC00591 in the cytosol. Heart_r0156, no gene assigned.
- Heart_h2o + Heart_HC00591 => Heart_nh4 + Heart_akg in the cytosol. Heart_r0085, encoded by NIT2.
- Heart_akg + Heart_ile_L <=> Heart_glu_L + Heart_3mop in the cytosol. Heart_ILETA, encoded by BCAT2.
- Heart_akg + Heart_leu_L <=> Heart_glu_L + Heart_4mop in the cytosol. Heart_LEUTA, encoded by BCAT2.
- Heart_o2 + Heart_4mop => Heart_h + Heart_co2 + Heart_CE2028 in the cytosol. Heart_RE1266C, no gene assigned.
- Heart_h + Heart_his_L => Heart_co2 + Heart_hista in the cytosol. Heart_HISDC, encoded by DDC or HDC.
- Heart_h2o + Heart_o2 + Heart_hista => Heart_h2o2 + Heart_nh4 + Heart_im4act in the cytosol. Heart_HISTASE, encoded by AOC1 or AOC2 or AOC2.
- Heart_h2o + Heart_nad + Heart_im4act => 2 Heart_h + Heart_nadh + Heart_im4ac in the cytosol. Heart_IMACTD, encoded by ALDH1A1 or ALDH1A2 or ALDH3A2 or ALDH1A2 or ALDH9A1 or ALDH7A1 or ALDH1A2.
- 3 Heart_o2 + 5 Heart_h + 3 Heart_nadph + Heart_pheme => 3 Heart_h2o + 3 Heart_nadp + Heart_biliverd + Heart_co + Heart_fe2 in the cytosol. Heart_HOXG, encoded by HMOX1 or HMOX2.
- Heart_h + Heart_nadh + Heart_biliverd => Heart_nad + Heart_bilirub in the cytosol. Heart_HMR_4764, encoded by BLVRB or BLVRA.
- Heart_bilirub + Heart_udpglcur <=> Heart_udp + Heart_bilglcur in the cytosol. Heart_UGT1A10c, no gene assigned.
- Heart_h + Heart_udp + Heart_pep => Heart_pyr + Heart_utp in the cytosol. Heart_r0165, encoded by PKLR.
- Heart_h + Heart_pep + Heart_dtdp <=> Heart_pyr + Heart_dttp in the cytosol. Heart_RE2954C, encoded by PKM.
- Heart_datp + Heart_dtdp <=> Heart_dadp + Heart_dttp in the cytosol. Heart_RE0453C, no gene assigned.
- Heart_h + Heart_pep + Heart_dadp => Heart_pyr + Heart_datp in the cytosol. Heart_r0280, encoded by PKLR.
- Heart_datp + Heart_glc_D => Heart_h + Heart_dadp + Heart_g6p in the cytosol. Heart_r0355, encoded by GCK or HK1 or HK2 or HK3.
- 3 Heart_nadp + 3 Heart_g6p => 3 Heart_h + 3 Heart_nadph + 3 Heart_6pgl in the cytosol. Heart_G6PDH2c, encoded by G6PD.
- 3 Heart_h2o + 3 Heart_6pgl => 3 Heart_h + 3 Heart_6pgc in the cytosol. Heart_PGLc, encoded by PGLS.
- 3 Heart_nadp + 3 Heart_6pgc => 3 Heart_nadph + 3 Heart_co2 + 3 Heart_ru5p_D in the cytosol. Heart_GNDc, encoded by PGD.
- Heart_nadph + Heart_dhdascb => Heart_nadp + Heart_ascb_L in the cytosol. Heart_DASCBR, encoded by GLRX or GLRX2 or GLRX2.
- Heart_h2o + Heart_nadp + Heart_cholate => Heart_o2 + Heart_h + Heart_nadph + Heart_dchac in the cytosol. Heart_RE2112C, no gene assigned.
- 20 Heart_h + 14 Heart_nadph + Heart_accoa + 7 Heart_malcoa => 6 Heart_h2o + 14 Heart_nadp + 7 Heart_co2 + 8 Heart_coa + Heart_hdca in the cytosol. Heart_KAS8, encoded by (FASN) or (FASN and ELOVL6) and (ELOVL5) and (ELOVL2).
- Heart_atp + Heart_coa + Heart_but => Heart_amp + Heart_ppi + Heart_btcoa in the cytosol. Heart_HMR_0156, encoded by ACSM3 or ACSM2B or ACSM1 or ACSM5 or ACSM2A or ACSM4.
- Heart_atp + Heart_coa + Heart_caproic => Heart_amp + Heart_ppi + Heart_hxcoa in the cytosol. Heart_HMR_0168, encoded by ACSM3 or ACSM2B or ACSM1 or ACSM5 or ACSM2A or ACSM4.
- Heart_h2o + Heart_hxcoa => Heart_h + Heart_coa + Heart_caproic in the cytosol. Heart_CAPROICc, no gene assigned.
- Heart_atp + Heart_coa + Heart_thcholstoic => Heart_amp + Heart_ppi + Heart_cholcoar in the cytosol. Heart_HMR_1627, encoded by SLC27A5 or SLC27A2.
- Heart_crn + Heart_M00127 <=> Heart_coa + Heart_elaidcrn in the cytosol. Heart_HMR_2666, encoded by CPT1A or CPT1C or CPT1B.
- Heart_atp + Heart_coa + Heart_ptdca => Heart_amp + Heart_ppi + Heart_ptdcacoa in the cytosol. Heart_FACOAL150, encoded by ACSL4 or ACSL1 or ACSL3 or ACSL3.
- Heart_crn + Heart_ptdcacoa <=> Heart_coa + Heart_ptdcacrn in the cytosol. Heart_PTDCACRNCPT1, encoded by CPT1B or CPT1B or CPT1B or CPT1A or CPT1C or CPT1B.
- Heart_atp + Heart_coa + Heart_hpdca => Heart_amp + Heart_ppi + Heart_hpdcacoa in the cytosol. Heart_FACOAL170, encoded by ACSL4 or ACSL1 or ACSL3 or ACSL3.
- Heart_crn + Heart_hpdcacoa <=> Heart_coa + Heart_hpdcacrn in the cytosol. Heart_HPDCACRNCPT1, encoded by CPT1B or CPT1B or CPT1A or CPT1C or CPT1B.
- Heart_atp + Heart_coa + Heart_vacc => Heart_amp + Heart_ppi + Heart_octd11ecoa in the cytosol. Heart_FACOAL1812, encoded by ACSL1.
- Heart_atp + Heart_coa + Heart_dlnlcg => Heart_amp + Heart_ppi + Heart_dlnlcgcoa in the cytosol. Heart_FACOAL203, encoded by ACSL1.
- Heart_h + Heart_nadph + Heart_CE5114 <=> Heart_nadp + Heart_dlnlcgcoa in the cytosol. Heart_RE3104C, no gene assigned.
- Heart_nadp + Heart_prostgf2 <=> Heart_h + Heart_nadph + Heart_prostgh2 in the cytosol. Heart_RE2799C, no gene assigned.
- Heart_h + Heart_malcoa => Heart_co2 + Heart_accoa in the cytosol. Heart_MCD, encoded by MLYCD.
- Heart_accoa + Heart_ak2lgchol_hs => Heart_coa + Heart_paf_hs in the cytosol. Heart_PAFS, no gene assigned.
- Heart_atp + Heart_coa + Heart_eicostet => Heart_amp + Heart_ppi + Heart_eicostetcoa in the cytosol. Heart_FACOAL2042, encoded by ACSL1.
- Heart_h + Heart_nadph + Heart_CE4812 <=> Heart_nadp + Heart_eicostetcoa in the cytosol. Heart_RE3106C, no gene assigned.
- Heart_h + Heart_nadph + Heart_CE4811 <=> Heart_nadp + Heart_CE4810 in the cytosol. Heart_RE3112C, no gene assigned.
- Heart_CE4810 <=> Heart_h2o + Heart_CE4812 in the cytosol. Heart_RE3113C, no gene assigned.
- 7 Heart_h2o + Heart_glygn3 => 7 Heart_glc_D + Heart_Tyr_ggn in the cytosol. Heart_GLPASE2, encoded by PYGB or PYGL or PYGM.
- Heart_itp + Heart_glc_D => Heart_h + Heart_idp + Heart_g6p in the cytosol. Heart_r0354, encoded by GCK or HK1 or HK2 or HK3.
- Heart_nadp + Heart_g6p <=> Heart_h + Heart_nadph + Heart_6pgl in the cytosol. Heart_G6PDH2r, encoded by H6PD or G6PD.
- Heart_h2o + Heart_6pgl => Heart_h + Heart_6pgc in the cytosol. Heart_PGL, encoded by H6PD.
- Heart_nadp + Heart_6pgc => Heart_nadph + Heart_co2 + Heart_ru5p_D in the cytosol. Heart_GND, encoded by PGD.
- Heart_o2 + Heart_nadph + Heart_hdca => Heart_h2o + Heart_nadp + Heart_whhdca in the cytosol. Heart_FAH3, encoded by CYP4A11.
- Heart_h2o + Heart_tag_hs => Heart_h + Heart_Rtotal3 + Heart_dag_hs in the cytosol. Heart_LPS, encoded by LPL or LIPC or CEL or PNPLA3.
- Heart_atp + Heart_dag_hs => Heart_h + Heart_adp + Heart_pa_hs in the cytosol. Heart_DAGK_hs, encoded by DGKI or DGKB or DGKZ or DGKH or DGKG or DGKB or DGKZ or DGKD or DGKA or DGKH or DGKE or DGKZ or DGKB or DGKD or DGKQ.
- Heart_h + Heart_atp + Heart_so4 => Heart_ppi + Heart_aps in the cytosol. Heart_SADT, encoded by PAPSS2 or PAPSS1.
- Heart_atp + Heart_aps => Heart_h + Heart_adp + Heart_paps in the cytosol. Heart_ADSK, encoded by PAPSS2 or PAPSS1.
- Heart_h + Heart_ser_L + Heart_pmtcoa => Heart_co2 + Heart_3dsphgn + Heart_coa in the cytosol. Heart_SERPT, encoded by SPTLC1 and SPTLC2 and SPTLC3.
- Heart_atp + Heart_coa + Heart_phyt => Heart_amp + Heart_ppi + Heart_phytcoa in the cytosol. Heart_FACOAL206, encoded by SLC27A2.
- Heart_atp + Heart_coa + Heart_adrn => Heart_amp + Heart_ppi + Heart_adrncoa in the cytosol. Heart_FACOAL224, encoded by ACSL1.
- Heart_atp + Heart_coa + Heart_dcsptn1 => Heart_amp + Heart_ppi + Heart_dcsptn1coa in the cytosol. Heart_FACOAL2251, encoded by ACSL1.
- Heart_atp + Heart_coa + Heart_clpnd => Heart_amp + Heart_ppi + Heart_clpndcoa in the cytosol. Heart_FACOAL2252, encoded by ACSL1.
- Heart_h + Heart_nadph + Heart_CE4821 <=> Heart_nadp + Heart_clpndcoa in the cytosol. Heart_RE3119C, no gene assigned.
- Heart_h + Heart_nadph + Heart_CE4819 <=> Heart_nadp + Heart_CE4817 in the cytosol. Heart_RE3121C, no gene assigned.
- Heart_CE4817 <=> Heart_h2o + Heart_CE4821 in the cytosol. Heart_RE3122C, no gene assigned.
- Heart_h2o + Heart_dag_hs => Heart_h + Heart_Rtotal + Heart_mag_hs in the cytosol. Heart_LPS2, encoded by LPL or CEL.
- Heart_h + Heart_nadph + Heart_trdox => Heart_nadp + Heart_trdrd in the cytosol. Heart_TRDR, encoded by TXNRD1 or TXNRD1 or TXNRD1 or TXNRD1.
- Heart_h + Heart_nadph + Heart_CE4841 <=> Heart_nadp + Heart_CE4840 in the cytosol. Heart_RE3162C, no gene assigned.
- Heart_CE4840 <=> Heart_h2o + Heart_CE4842 in the cytosol. Heart_RE3163C, no gene assigned.
- Heart_h + Heart_nadph + Heart_CE4842 <=> Heart_nadp + Heart_CE4843 in the cytosol. Heart_RE3164C, no gene assigned.
- Heart_h2o + Heart_CE4843 => Heart_h + Heart_coa + Heart_eidi1114ac in the cytosol. Heart_CE4843HYDc, no gene assigned.
- Heart_atp + Heart_coa + Heart_tettet6 => Heart_amp + Heart_ppi + Heart_tettet6coa in the cytosol. Heart_FACOAL244_1, encoded by ACSL1.
- Heart_atp + Heart_coa + Heart_tetpent6 => Heart_amp + Heart_ppi + Heart_tetpent6coa in the cytosol. Heart_FACOAL245_1, encoded by ACSL1.
- Heart_atp + Heart_coa + Heart_tetpent3 => Heart_amp + Heart_ppi + Heart_tetpent3coa in the cytosol. Heart_FACOAL245_2, encoded by ACSL1.
- Heart_o2 + Heart_h + Heart_nadh + Heart_tetpent3coa => 2 Heart_h2o + Heart_nad + Heart_tethex3coa in the cytosol. Heart_DESAT24_1, encoded by FADS2.
- Heart_h2o + Heart_mag_hs => Heart_h + Heart_Rtotal2 + Heart_glyc in the cytosol. Heart_LPS3, encoded by MGLL or MGLL.
- Heart_atp + Heart_glyc => Heart_h + Heart_adp + Heart_glyc3p in the cytosol. Heart_GLYK, encoded by GK or GK2 or GK or GK3.
- Heart_Rtotalcoa + Heart_glyc3p => 2 Heart_h + Heart_coa + Heart_alpa_hs in the cytosol. Heart_GPAM_hs, encoded by GPAM or MBOAT2.
- Heart_atp + Heart_coa + Heart_tethex3 => Heart_amp + Heart_ppi + Heart_tethex3coa in the cytosol. Heart_FACOAL246_1, encoded by ACSL1.
- Heart_atp + Heart_coa + Heart_hexc => Heart_amp + Heart_ppi + Heart_hexccoa in the cytosol. Heart_FACOAL260, encoded by ACSL1.
- Heart_atp + Heart_coa + Heart_octa => Heart_amp + Heart_ppi + Heart_occoa in the cytosol. Heart_FACOAL80i, encoded by ACSL3 or ACSL3.
- Heart_atp + Heart_coa + Heart_hdcea => Heart_amp + Heart_ppi + Heart_hdd2coa in the cytosol. Heart_r1252, encoded by ACSL4 or ACSL3 or ACSBG2 or SLC27A2 or ACSL1 or ACSL6 or ACSL5.
- Heart_o2 + Heart_coa + Heart_dhcholestancoa => Heart_h2o + Heart_ppcoa + Heart_dcholcoa in the cytosol. Heart_RE1836C, no gene assigned.
- Heart_h2o + Heart_atp + Heart_met_L => Heart_pi + Heart_amet + Heart_ppi in the cytosol. Heart_METAT, encoded by MAT1A or (MAT2B and MAT2A) or (MAT2B and MAT2A).
- Heart_amet + Heart_gly => Heart_h + Heart_ahcys + Heart_sarcs in the cytosol. Heart_GNMT, encoded by GNMT.
- Heart_h + Heart_ahcys + Heart_dmgly => Heart_amet + Heart_sarcs in the cytosol. Heart_HMR_4701, encoded by SARDH or DMGDH.
- Heart_amet + Heart_nrpphr => Heart_h + Heart_ahcys + Heart_normete_L in the cytosol. Heart_SALMCOM, encoded by COMT or COMTD1 or COMT.
- Heart_nad + Heart_xylt <=> Heart_h + Heart_nadh + Heart_xylu_D in the cytosol. Heart_XYLTD_Dr, no gene assigned.
- Heart_h + Heart_gtp + Heart_man1p => Heart_ppi + Heart_gdpmann in the cytosol. Heart_r0208, encoded by GMPPA or GMPPB.
- Heart_gdpmann => Heart_h2o + Heart_gdpddman in the cytosol. Heart_GMAND, encoded by GMDS.
- Heart_h + Heart_nadh + Heart_gdpddman => Heart_nad + Heart_gdpfuc in the cytosol. Heart_r0782, encoded by GFUS.
- Heart_gdpfuc + Heart_galacglcgalgluside_hs => Heart_h + Heart_gdp + Heart_M02195 in the cytosol. Heart_HMR_0864, encoded by FUT1 or FUT2.
- Heart_udpgal + Heart_M02195 => Heart_h + Heart_udp + Heart_galfucgalacglcgalgluside_hs in the cytosol. Heart_HMR_0868, encoded by ABO or ABO.
- Heart_h + Heart_gdp + Heart_fucgalfucgalacglcgalgluside_hs <=> Heart_gdpfuc + Heart_galfucgalacglcgalgluside_hs in the cytosol. Heart_HMR_0873, encoded by FUT5 or FUT6 or FUT3.
- Heart_h + Heart_nadh + Heart_dhf => Heart_nad + Heart_thf in the cytosol. Heart_r0224, encoded by DHFR.
- Heart_h2o + Heart_nad + Heart_n4abutn => 2 Heart_h + Heart_nadh + Heart_4aabutn in the cytosol. Heart_NABTNO, encoded by ALDH1A2 or ALDH7A1 or ALDH1A1 or ALDH3A2 or ALDH1A2 or ALDH9A1 or ALDH1A2.
- Heart_h + Heart_nadph + Heart_HC01254 => Heart_nadp + Heart_thbpt in the cytosol. Heart_r0402, encoded by SPR.
- Heart_h + Heart_nadph + Heart_CE5160 <=> Heart_nadp + Heart_CE5161 in the cytosol. Heart_RE3242C, no gene assigned.
- Heart_CE5161 <=> Heart_h2o + Heart_CE5162 in the cytosol. Heart_RE3243C, no gene assigned.
- Heart_h + Heart_nadph + Heart_CE5162 <=> Heart_nadp + Heart_odecoa in the cytosol. Heart_RE3244C, no gene assigned.
- Heart_h + Heart_nadph + Heart_CE5944 <=> Heart_nadp + Heart_CE4987 in the cytosol. Heart_RE3432C, encoded by CBR3 or CBR1.
- Heart_CE4987 <=> Heart_CE4988 in the cytosol. Heart_RE3431C, no gene assigned.
- Heart_nadp + Heart_CE4988 <=> Heart_h + Heart_nadph + Heart_CE5944 in the cytosol. Heart_HMR_1280, encoded by DHRS4 or CBR1 or CBR3.
- Heart_h + Heart_nadh + Heart_CE4990 <=> Heart_nad + Heart_CE5944 in the cytosol. Heart_RE3430C, encoded by CBR1.
- Heart_nad + Heart_sbt_D => Heart_h + Heart_nadh + Heart_fru in the cytosol. Heart_SBTD_D2, encoded by SORD.
- Heart_atp + Heart_fru => Heart_h + Heart_adp + Heart_f1p in the cytosol. Heart_KHK, encoded by KHK or KHK.
- Heart_f1p <=> Heart_dhap + Heart_glyald in the cytosol. Heart_FBA2, encoded by ALDOA or ALDOA or ALDOA or ALDOB or ALDOC.
- Heart_dhap => Heart_pi + Heart_mthgxl in the cytosol. Heart_MGSA, no gene assigned.
- Heart_mthgxl + Heart_gthrd => Heart_lgt_S in the cytosol. Heart_LGTHL, encoded by GLO1.
- Heart_h2o + Heart_lgt_S => Heart_h + Heart_gthrd + Heart_lac_D in the cytosol. Heart_GLYOX, encoded by HAGH.
- Heart_dhdascb + 2 Heart_gthrd => Heart_h + Heart_ascb_L + Heart_gthox in the cytosol. Heart_GTHDH, no gene assigned.
- Heart_utp + Heart_s7p <=> Heart_h + Heart_udp + Heart_HC00361 in the cytosol. Heart_r0409, encoded by PFKL.
- Heart_HC00361 <=> Heart_dhap + Heart_e4p in the cytosol. Heart_r0407, encoded by ALDOC or ALDOB or ALDOA.
- Heart_fdp <=> Heart_dhap + Heart_g3p in the cytosol. Heart_FBA, encoded by ALDOA or ALDOB or ALDOA or ALDOC or ALDOA.
- Heart_dhap <=> Heart_g3p in the cytosol. Heart_TPI, encoded by TPI1 or TPI1P2.
- Heart_g3p + Heart_s7p <=> Heart_f6p + Heart_e4p in the cytosol. Heart_TALA, encoded by TALDO1.
- Heart_xu5p_D + Heart_e4p <=> Heart_g3p + Heart_f6p in the cytosol. Heart_TKT2, encoded by TKT or TKTL2 or TKTL1.
- Heart_gln_L + Heart_f6p => Heart_glu_L + Heart_gam6p in the cytosol. Heart_GF6PTA, encoded by GFPT1 or GFPT2.
- Heart_h2o + Heart_gam6p => Heart_nh4 + Heart_f6p in the cytosol. Heart_G6PDA, encoded by GNPDA2 or GNPDA1.
- Heart_man6p <=> Heart_f6p in the cytosol. Heart_MAN6PI, encoded by MPI.
- Heart_g6p <=> Heart_f6p in the cytosol. Heart_PGI, encoded by PTGIS.
- Heart_atp + Heart_f6p => Heart_h + Heart_adp + Heart_fdp in the cytosol. Heart_PFK, encoded by PFKFB4 or PFKFB1 or PFKFB3 or PFKFB2.
- Heart_h2o + Heart_fdp => Heart_pi + Heart_f6p in the cytosol. Heart_FBP, encoded by FBP1 or PFKFB4 or PFKFB1 or PFKFB3 or PFKFB2 or FBP2.
- Heart_h2o + Heart_pail3p_hs <=> Heart_pi + Heart_pail_hs in the cytosol. Heart_RE3270C, no gene assigned.
- Heart_atp + Heart_pail_hs => Heart_h + Heart_adp + Heart_pail3p_hs in the cytosol. Heart_PIK3, encoded by (PIK3R1 and PIK3CB) or (PIK3R5 and PIK3CG) or (PIK3CA and PIK3R1) or (PIK3CD and PIK3R1) or PIK3C2B or PIK3C2A or (PIK3CD and PIK3R2) or (PIK3R1 and PIK3CD) or (PIK3R2 and PIK3CB) or (PIK3CA and PIK3R1) or PIK3C2G or (PIK3CA and PIK3R3) or (PIK3CB and PIK3R1) or (HCST and PIK3CG) or (PIK3CB and PIK3R3) or (PIK3CD and PIK3R1) or (PIK3R2 and PIK3CA) or PIK3C3 or (PIK3CD and PIK3R3) or (PIK3CB and PIK3R1) or (PIK3R1 and PIK3CA).
- Heart_h + Heart_pep + Heart_dgdp => Heart_pyr + Heart_dgtp in the cytosol. Heart_r0413, encoded by PKLR.
- Heart_h2o + Heart_dgtp + Heart_trdox <=> Heart_gtp + Heart_trdrd in the cytosol. Heart_r0472, encoded by RRM2B and RRM1 and RRM2.
- Heart_h2o + Heart_gtp => Heart_h + Heart_for + Heart_ahdt in the cytosol. Heart_GTPCI, encoded by GCH1.
- Heart_ahdt => Heart_pppi + Heart_6pthp in the cytosol. Heart_PTHPS, encoded by PTS.
- Heart_h + Heart_nadph + Heart_6pthp => Heart_nadp + Heart_HC01254 in the cytosol. Heart_r0673, encoded by SPR.
- Heart_nadp + Heart_icit <=> Heart_h + Heart_nadph + Heart_HC01434 in the cytosol. Heart_r0422, encoded by IDH1 or IDH2.
- Heart_h + Heart_HC01434 => Heart_akg + Heart_co2 in the cytosol. Heart_r0082, encoded by IDH1.
- Heart_akg + Heart_val_L <=> Heart_glu_L + Heart_3mob in the cytosol. Heart_VALTA, encoded by BCAT2.
- Heart_akg + Heart_phe_L <=> Heart_glu_L + Heart_phpyr in the cytosol. Heart_PHETA1, encoded by TAT or GOT2.
- Heart_o2 + Heart_akg + Heart_tmlys => Heart_co2 + Heart_succ + Heart_3htmelys in the cytosol. Heart_TMLYSOX, encoded by TMLHE.
- Heart_h + Heart_3htmelys => Heart_gly + Heart_4tmeabut in the cytosol. Heart_GHMT3, encoded by SHMT1 or SHMT1.
- Heart_h2o + Heart_nad + Heart_4tmeabut => 2 Heart_h + Heart_nadh + Heart_4tmeabutn in the cytosol. Heart_TMABADH, encoded by ALDH9A1.
- Heart_o2 + 2 Heart_h + Heart_pmtcoa + 2 Heart_HC00619 => 2 Heart_h2o + Heart_hdcoa + 2 Heart_HC00617 in the cytosol. Heart_r0510, encoded by SCD or SCD5.
- Heart_nadh + 2 Heart_HC00617 => Heart_h + Heart_nad + 2 Heart_HC00619 in the cytosol. Heart_r0023, encoded by CYB5R3 or CYB5R1 or CYB5R2.
- Heart_o2 + 2 Heart_h + Heart_stcoa + 2 Heart_HC00619 => 2 Heart_h2o + Heart_odecoa + 2 Heart_HC00617 in the cytosol. Heart_r0511, encoded by SCD or SCD5.
- Heart_h2o + Heart_mi1345p => Heart_pi + Heart_mi134p in the cytosol. Heart_MI1345PP, encoded by INPP5D or SYNJ1 or INPPL1 or INPP5J or SYNJ1 or INPP5J or INPP5B or INPP5E or INPP5A.
- Heart_h2o + Heart_mi134p => Heart_pi + Heart_mi34p in the cytosol. Heart_MI134PP, encoded by INPP1.
- Heart_h2o + Heart_mi34p => Heart_pi + Heart_mi3p_D in the cytosol. Heart_MI34PP, encoded by INPP4A or INPP4A or INPP4B.
- Heart_h2o + Heart_mi3p_D => Heart_pi + Heart_inost in the cytosol. Heart_MI3PP, encoded by IMPA1 or IMPA2.
- Heart_h2o + Heart_pail_hs <=> Heart_h + Heart_pa_hs + Heart_inost in the cytosol. Heart_RE3273C, encoded by PLD2.
- Heart_h + Heart_so3 + Heart_mercppyr => Heart_pyr + Heart_HC01501 in the cytosol. Heart_r0595, encoded by MPST or TST.
- Heart_h2o + Heart_HC01501 => 2 Heart_h + Heart_so4 + Heart_HC00250 in the cytosol. Heart_r0795, no gene assigned.
- Heart_h + Heart_stcoa + Heart_malcoa => Heart_co2 + Heart_coa + Heart_CE2251 in the cytosol. Heart_RE0565C, encoded by ELOVL4 or ELOVL6 or ELOVL5 or ELOVL2.
- Heart_atp + Heart_coa + Heart_hdcea => Heart_amp + Heart_ppi + Heart_hdcoa in the cytosol. Heart_FACOAL161, encoded by ACSL1 or ACSBG2.
- Heart_h + Heart_hdcoa + Heart_malcoa => Heart_co2 + Heart_coa + Heart_CE5160 in the cytosol. Heart_RE3241C, encoded by ELOVL4 or ELOVL6 or ELOVL5 or ELOVL2.
- Heart_coa + Heart_M01729 <=> Heart_crn + Heart_ddcacoa in the cytosol. Heart_HMR_2602, encoded by CPT1A or CPT1C or CPT1B.
- Heart_h2o + Heart_chsterols <=> Heart_h + Heart_chsterol + Heart_so4 in the cytosol. Heart_RE1100C, encoded by STS.
- Heart_paps + Heart_chsterol => Heart_h + Heart_pap + Heart_chsterols in the cytosol. Heart_CHSTEROLSULT, encoded by SULT2B1 or SULT1A3.
- Heart_o2 + Heart_h + Heart_nadph + Heart_vitd3 => Heart_h2o + Heart_25hvitd3 + Heart_nadp in the cytosol. Heart_RE1303C, no gene assigned.
- Heart_h2o + Heart_malttr => Heart_glc_D + Heart_malt in the cytosol. Heart_MLTG1, encoded by GANC.
- Heart_glc_D + Heart_glygn3 => Heart_h2o + Heart_HC02136 in the cytosol. Heart_r1392, encoded by AGL.
- Heart_HC02136 => Heart_dxtrn in the cytosol. Heart_r1391, encoded by AGL.
- Heart_h2o + Heart_Nacasp => Heart_asp_L + Heart_ac in the cytosol. Heart_NACASPAH, encoded by ASPA or ACY3.
- Heart_h2o [cytosol] + Heart_atp [cytosol] + Heart_na1 [cytosol] + Heart_k [extracellular space] => Heart_h [cytosol] + Heart_adp [cytosol] + Heart_pi [cytosol] + Heart_na1 [extracellular space] + Heart_k [cytosol]. Heart_NaKt, encoded by (ATP1B1 and ATP1A3) or (ATP1A2 and ATP1B4) or (ATP1B3 and ATP1A1) or (ATP1B1 and ATP1A4) or (ATP1B2 and ATP1A3) or (ATP1B2 and ATP1A1) or (ATP1B2 and ATP1A2) or (ATP1B1 and ATP1A1) or (ATP1B4 and ATP1A1) or (ATP1A4 and ATP1B4) or (ATP1B1 and ATP1A2).
- Heart_nad + Heart_leuktrB4 <=> Heart_h + Heart_nadh + Heart_CE4990 in the cytosol. Heart_RE3010C, encoded by CBR3 or CBR1.
- Heart_h + Heart_lnlncgcoa + Heart_malcoa => Heart_co2 + Heart_coa + Heart_CE4793 in the cytosol. Heart_RE3103C, encoded by ELOVL4 or ELOVL6 or ELOVL5 or ELOVL2.
- Heart_h + Heart_nadph + Heart_CE4793 => Heart_nadp + Heart_CE4791 in the cytosol. Heart_HMR_2374, no gene assigned.
- Heart_CE4791 => Heart_h2o + Heart_CE5114 in the cytosol. Heart_HMR_2376, no gene assigned.
- Heart_h2o + Heart_carn => Heart_ala_B + Heart_his_L in the cytosol. Heart_NBAHH_ir, encoded by CNDP1 or CNDP2.
- Heart_his_L => Heart_nh4 + Heart_urcan in the cytosol. Heart_HISD, encoded by DDC or HDC.
- Heart_h2o + Heart_h + Heart_dcmp <=> Heart_nh4 + Heart_dump in the cytosol. Heart_DCMPDA, encoded by DCTD.
- Heart_mlthf + Heart_dump => Heart_dhf + Heart_dtmp in the cytosol. Heart_TMDS, encoded by TYMS.
- Heart_nad + Heart_dhf <=> Heart_nadh + Heart_fol in the cytosol. Heart_r0512, encoded by DHFR.
- Heart_nadph + Heart_fol => Heart_nadp + Heart_dhf in the cytosol. Heart_FOLR2, encoded by DHFR.
- Heart_h + Heart_nadph + Heart_prostgd2 <=> Heart_nadp + Heart_prostgf2 in the cytosol. Heart_HMR_1329, encoded by AKR1C3.
- Heart_h2o + Heart_nadp => Heart_pi + Heart_nad in the cytosol. Heart_HMR_4270, encoded by ACP3 or ACP5 or ACP4 or ACP1 or PXYLP1 or ACP6 or ACP7.
- Heart_h2o + Heart_nad + Heart_2mop => 2 Heart_h + Heart_nadh + Heart_HC00900 in the cytosol. Heart_r0642, encoded by ALDH3A2 or ALDH2 or ALDH1B1 or ALDH9A1 or ALDH7A1.
- Heart_h + Heart_strdnccoa + Heart_malcoa => Heart_co2 + Heart_coa + Heart_CE4811 in the cytosol. Heart_RE3110C, encoded by ELOVL4 or ELOVL6 or ELOVL5 or ELOVL2.
- Heart_h + Heart_tmndnccoa + Heart_malcoa => Heart_co2 + Heart_coa + Heart_CE4819 in the cytosol. Heart_RE3120C, encoded by ELOVL4 or ELOVL6 or ELOVL5 or ELOVL2.
- Heart_h + Heart_lnlccoa + Heart_malcoa => Heart_co2 + Heart_coa + Heart_CE4841 in the cytosol. Heart_RE3161C, encoded by ELOVL4 or ELOVL6 or ELOVL5 or ELOVL2.
- 2 Heart_h + Heart_nadph + Heart_mlthf => Heart_nadp + Heart_5mthf in the cytosol. Heart_MTHFR3, encoded by MTHFR.
- Heart_5mthf + Heart_hcys_L => Heart_h + Heart_met_L + Heart_thf in the cytosol. Heart_METS, encoded by MTR.
- Heart_h + Heart_so3 + Heart_cys_L <=> Heart_slfcys in the cytosol. Heart_SFCYSc, no gene assigned.
- Heart_nad + Heart_prostgf2 <=> Heart_h + Heart_nadh + Heart_15kprostgf2 in the cytosol. Heart_15KPROSTGF2c, encoded by HPGD.
- Heart_prostgi2 <=> Heart_15kprostgf2 in the cytosol. Heart_PROSTGI2c, no gene assigned.
- Heart_nad + Heart_abt_D <=> Heart_h + Heart_nadh + Heart_xylu_L in the cytosol. Heart_ABTD1, no gene assigned.
- Heart_o2 + Heart_h + Heart_nadph + Heart_dhcrm_hs => 2 Heart_h2o + Heart_nadp + Heart_crm_hs in the cytosol. Heart_RE2675C2, no gene assigned.
- Heart_pchol_hs + Heart_crm_hs => Heart_dag_hs + Heart_sphmyln18123_hs in the cytosol. Heart_SMS16, encoded by SGMS1 or SGMS2.
- Heart_Rtotal3coa + Heart_dag_hs => Heart_coa + Heart_tag_hs in the cytosol. Heart_DGAT, encoded by DGAT1 or DGAT2.
- Heart_crm_hs + Heart_udpg => Heart_h + Heart_udp + Heart_gluside_hs in the cytosol. Heart_HMR_0761, encoded by UGCG.
- Heart_o2 + 2 Heart_h + Heart_cpppg3 => 2 Heart_h2o + 2 Heart_co2 + Heart_pppg9 in the cytosol. Heart_CPPPGO, encoded by CPOX.
- 2 Heart_h2o + Heart_atp + Heart_5oxpro => Heart_h + Heart_adp + Heart_pi + Heart_glu_L in the cytosol. Heart_OPAHir, encoded by OPLAH.
- Heart_h + Heart_nadh + Heart_dhbpt => Heart_nad + Heart_thbpt in the cytosol. Heart_DHPR, no gene assigned.
- Heart_h2o + 2 Heart_nad + Heart_whhdca => 2 Heart_h + 2 Heart_nadh + Heart_hexdiac in the cytosol. Heart_FAOXOHC16C16DCc, encoded by ADH5 and ALDH3A2.
- Heart_h2o + Heart_methf <=> Heart_10fthf + Heart_h in the cytosol. Heart_MTHFC, encoded by MTHFD1L or MTHFD2.
- Heart_h + Heart_atp + Heart_nicrnt => Heart_ppi + Heart_dnad in the cytosol. Heart_NNATr, encoded by NMNAT3 or NMNAT2 or NMNAT2 or NMNAT1.
- Heart_h2o + Heart_atp + Heart_gln_L + Heart_dnad => Heart_h + Heart_nad + Heart_glu_L + Heart_amp + Heart_ppi in the cytosol. Heart_NADS2, encoded by NADSYN1.
- Heart_h + Heart_orot5p => Heart_co2 + Heart_ump in the cytosol. Heart_OMPDC, encoded by UMPS.
- Heart_h2o + Heart_ump => Heart_pi + Heart_uri in the cytosol. Heart_NTD2, encoded by NT5E.
- Heart_pi + Heart_adn <=> Heart_ade + Heart_r1p in the cytosol. Heart_PUNP1, encoded by PNP.